Generated by homology with MetaCyc database (JunGeng/Microbiota-D3): reductive acetyl coenzyme A pathway I (homoacetogenic bacteria)
Organism: Blautia obeum ATCC 29174
6 reactions and 9 genes.

1. formate--tetrahydrofolate ligase;formate:tetrahydrofolate ligase;formyltetrahydrofolate synthetase;formate:tetrahydropteroylpolyglutamate ligase;formate-tetrahydrofolate ligase, EC 6.3.4.3
   ATP + formate + H4PteGlun <=> ADP + FORMYL-THF-GLU-N + phosphate  (system)
   Genes: WP_005423506.1 or NQ503_RS02940 [WP_005424269.1] or WP_005425364.1
   Rhea 20224; KEGG R00943

2. methenyl tetrahydrofolate cyclohydrolase;methenyltetrahydrofolate cyclohydrolase;5,10-methenyltetrahydrofolate 5-hydrolase (decyclizing);5,10-methenyl-tetrahydropteroyl-[gamma-Glu] 5-hydrolase (decyclizing), EC 3.5.4.9
   5-10-METHENYL-THF-GLU-N + H2O <=> FORMYL-THF-GLU-N + H+  (system)
   Genes: NQ503_RS07635 [WP_005423502.1] or NQ503_RS07630 [WP_044925212.1]
   Rhea 23703; KEGG R01655

3. 5,10-methylenetetrahydrofolate reductase;methylene tetrahydrofolate reductase, EC 1.5.1.20
   (-)CH2H4folate + NADH + H+ => 5-METHYL-THF-GLU-N + NAD+  (system)
   Genes: NQ503_RS05040 [WP_005426829.1] or NQ503_RS14660 [WP_005428196.1]
   KEGG R07168

4. methyltetrahydrofolate:corrinoid/iron-sulfur protein methyltransferase, EC 2.1.1.258
   CH3-Co(III)FeSP + H4PteGlun <=> 5-METHYL-THF-GLU-N + Co(I)FeSP + H+  (system)
   Genes: acsE [WP_005425370.1]
   Rhea 45203; KEGG R02289

5. CO-methylating acetyl-CoA synthase;acetyl-CoA decarbonylase, EC 2.3.1.169
   acetyl-CoA + Co(I)FeSP + H+ <=> carbon monoxide + CoA + CH3-Co(III)FeSP  (system)
   Genes: acsB [WP_005425374.1] or acsB [WP_044925744.1]
   KEGG R08433

6. NADP-dependent methylene tetrahydrofolate dehydrogenase;NADP+-dependent methylenetetrahydrofolate dehydrogenase;NADP-dependent methylenetetrahydrofolate dehydrogenase;5,10-methylenetetrahydrofolate:NADP+ oxidoreductase, EC 1.5.1.5
   (-)CH2H4folate + NADP+ <=> 5-10-METHENYL-THF-GLU-N + NADPH  (system)
   Genes: NQ503_RS07635 [WP_005423502.1]
   Rhea 22815; KEGG R01220

Genes: WP_005423506.1, NQ503_RS02940, WP_005425364.1, acsE, acsB, NQ503_RS05040, NQ503_RS14660, NQ503_RS07635, NQ503_RS07630